# Cardiolipin Biosynthesis CL(a-13:0/15:0/18:0/24:0) (SMP0232045)

Organism: Homo sapiens
Category: Metabolite Pathway / Metabolic

## Description
Cardiolipin (CL) is an important component of the inner mitochondrial membrane where it constitutes about 20% of the total lipid composition. It is essential for the optimal function of numerous enzymes that are involved in mitochondrial energy metabolism (Wikipedia). Cardiolipin biosynthesis occurs mainly in the mitochondria, but there also exists an alternative synthesis route for CDP-diacylglycerol that takes place in the endoplasmic reticulum. This second route may supplement this pathway. All membrane-localized enzymes are coloured dark green in the image. First, dihydroxyacetone phosphate (or glycerone phosphate) from glycolysis is used by the cytosolic enzyme glycerol-3-phosphate dehydrogenase [NAD(+)] to synthesize sn-glycerol 3-phosphate. Second, the mitochondrial outer membrane enzyme glycerol-3-phosphate acyltransferase esterifies an acyl-group to the sn-1 position of sn-glycerol 3-phosphate to form 1-acyl-sn-glycerol 3-phosphate (lysophosphatidic acid or LPA). Third, the enzyme 1-acyl-sn-glycerol-3-phosphate acyltransferase converts LPA into phosphatidic acid (PA or 1,2-diacyl-sn-glycerol 3-phosphate) by esterifying an acyl-group to the sn-2 position of the glycerol backbone. PA is then transferred to the inner mitochondrial membrane to continue cardiolipin synthesis. Fourth, magnesium-dependent phosphatidate cytidylyltransferase catalyzes the conversion of PA into CDP-diacylglycerol. Fifth, CDP-diacylglycerol--glycerol-3-phosphate 3-phosphatidyltransferase synthesizes phosphatidylglycerophosphate (PGP). Sixth, phosphatidylglycerophosphatase and protein-tyrosine phosphatase dephosphorylates PGP to form phosphatidylglycerol (PG). Last, cardiolipin synthase catalyzes the synthesis of cardiolipin by transferring a phosphatidyl group from a second CDP-diacylglycerol to PG. It requires a divalent metal cation cofactor.

## Proteins
Glycerol-3-phosphate dehydrogenase [NAD(+)], cytoplasmic (GPD1, P21695); 1-Acyl-sn-glycerol-3-phosphate acyltransferase epsilon (AGPAT5, Q9NUQ2); Phosphatidate cytidylyltransferase 2 (CDS2, O95674); CDP-diacylglycerol--glycerol-3-phosphate 3-phosphatidyltransferase, mitochondrial (PGS1, Q32NB8); Phosphatidylglycerophosphatase and protein-tyrosine phosphatase 1 (PTPMT1, Q8WUK0); Cardiolipin synthase (CRLS1, Q9UJA2); Glycerol-3-phosphate acyltransferase

## Genes in the diagram
GPAM

## Metabolites
Anteisotridecanoyl-CoA; CDP-DG(18:0/24:0); Coenzyme A; Cytidine monophosphate; Cytidine triphosphate; Dihydroxyacetone phosphate; Glycerol 3-phosphate; Hydrogen Ion; LysoPA(a-13:0/0:0); NAD; NADH; Pentadecanoyl-CoA; PG(16:0/16:0); Phosphate; Pyrophosphate; Water

## Reactions among these elements
1. Dihydroxyacetone phosphate + NADH => Glycerol 3-phosphate + NAD; catalyst: Glycerol-3-phosphate dehydrogenase [NAD(+)], cytoplasmic (GPD1)
2. Anteisotridecanoyl-CoA + Glycerol 3-phosphate => Coenzyme A + LysoPA(a-13:0/0:0); catalyst: Glycerol-3-phosphate acyltransferase (GPAM)

## References
PMID 16678169, PMID 21173190, PMID 22409430, PMID 16460752, PMID 24549054, PMID 7772607, PMID 14702039, PMID 17974005